Citrate cycle (TCA cycle) in Frondihabitans sp. Leaf304
Subsystem of Frondihabitans sp. Leaf304 (dtriadis/ModelSEEDpy), a genome-scale metabolic model of Frondihabitans sp. Leaf304. It holds 11 reactions and 9 genes.
The model file names no subsystems; reactions are grouped by the subsystem or pathway that their identifiers have in BiGG, VMH, KEGG or MetaCyc, so a group may be only a fragment of its pathway.

reaction | equation | compartment | EC | gene rule | PMID
rxn00250_c0: Pyruvate:carbon-dioxide ligase (ADP-forming) | ATP + Pyruvate + H2CO3 ⇌ ADP + Phosphate + Oxaloacetate + H+ | cytosol | 6.4.1.1 | ASF54_RS00525 | -
rxn00256_c0: acetyl-CoA:oxaloacetate C-acetyltransferase (thioester-hydrolysing) | H2O + Acetyl-CoA + Oxaloacetate → CoA + H+ + Citrate | cytosol | 2.3.3.1, 2.3.3.16, 2.3.3.3 | ASF54_RS11720 | -
rxn00974_c0: citrate hydro-lyase (cis-aconitate-forming) | Citrate ⇌ H2O + cis-Aconitate | cytosol | 4.2.1.3, 4.2.1.4 | ASF54_RS01815 | -
rxn01388_c0: isocitrate hydro-lyase (cis-aconitate-forming) | Isocitrate ⇌ H2O + cis-Aconitate | cytosol | 4.2.1.3 | ASF54_RS01815 | -
rxn00285_c0: Succinate:CoA ligase (ADP-forming) | ATP + CoA + Succinate ⇌ ADP + Phosphate + Succinyl-CoA | cytosol | 6.2.1.5 | ASF54_RS15510 and ASF54_RS15515 | -
rxn01872_c0: succinyl-CoA:enzyme N6-(dihydrolipoyl)lysine S-succinyltransferase | Succinyl-CoA + Dihydrolipoamide ⇌ CoA + S-Succinyldihydrolipoamide | cytosol | 2.3.1.61 | ASF54_RS03085 | -
rxn02376_c0: 3-Carboxy-1-hydroxypropyl-ThPP:lipoamde | Lipoamide + 3-Carboxy-1-hydroxypropyl-ThPP ⇌ TPP + S-Succinyldihydrolipoamide | cytosol | 1.2.4.2 | ASF54_RS03085 | -
rxn00441_c0: 2-Oxoglutarate:Thiamin diphosphate 2-oxidoreductase(decarboxylating | 2-Oxoglutarate + TPP + H+ → CO2 + 3-Carboxy-1-hydroxypropyl-ThPP | cytosol | 1.2.4.2 | ASF54_RS03085 | -
rxn00799_c0: (S)-malate hydro-lyase (fumarate-forming) | L-Malate ⇌ H2O + Fumarate | cytosol | 4.2.1.2 | ASF54_RS12085 | -
rxn01387_c0: Isocitrate:NADP+ oxidoreductase (decarboxylating) | NADP + Isocitrate ⇌ NADPH + H+ + Oxalosuccinate | cytosol | 1.1.1.42 | ASF54_RS12940 or ASF54_RS15605 | -
rxn00199_c0: oxalosuccinate carboxy-lyase (2-oxoglutarate-forming) | H+ + Oxalosuccinate → CO2 + 2-Oxoglutarate | cytosol | 1.1.1.42, 4.1.1.- | ASF54_RS12940 or ASF54_RS15605 | -